One subsystem of Community_model_SEED_model (cshenry/fba_tools), a genome-scale metabolic model of an organism or community that the file does not name: 17 reactions and 20 genes.
The model file names no subsystems; reactions are grouped by the subsystem or pathway that their identifiers have in BiGG, VMH, KEGG or MetaCyc, so a group may be only a fragment of its pathway.

1. Homogentisate oxygen 1 2 oxidoreductase decyclizing c1, EC 1.13.11.5
   O2 + Homogentisate ⇌ H+ + 4-Maleylacetoacetate  (cytosol_1)
   Genes: CCESR16_IDBA.bin.002.genome.CDS.4011

2. L tyrosine carboxy lyase tyramine forming c1, EC 4.1.1.25, 4.1.1.28
   H+ + L-Tyrosine → CO2 + Tyramine  (cytosol_1)
   Genes: CCESR16_IDBA.bin.002.genome.CDS.4354 or CCESR16_IDBA.bin.002.genome.CDS.2925

3. 3 4 Dihydroxy L phenylalanine carboxy lyase c1, EC 4.1.1.25, 4.1.1.28
   H+ + L-Dopa ⇌ CO2 + Dopamine  (cytosol_1)
   Genes: CCESR16_IDBA.bin.002.genome.CDS.2925

4. 3 4 dihydroxyphenylethyleneglycol NAD plus oxidoreductase c1, EC 1.1.1.1
   NAD + 3,4-Dihydroxyphenylethyleneglycol ⇌ NADH + H+ + 3,4-Dihydroxymandelaldehyde  (cytosol_1)
   Genes: CCESR16_IDBA.bin.002.genome.CDS.3536

5. rxn01203, EC 4.1.2.-
   2,4-Dihydroxyhept-2-enedioate → Pyruvate + 4-Oxobutanoate  (cytosol_2)
   Genes: CCESR16_IDBA.bin.001.genome.CDS.2397

6. Homogentisate oxygen 1 2 oxidoreductase decyclizing c2, EC 1.13.11.5
   O2 + Homogentisate ⇌ H+ + 4-Maleylacetoacetate  (cytosol_2)
   Genes: CCESR16_IDBA.bin.001.genome.CDS.4115

7. 5 carboxymethyl 2 hydroxymuconic semialdehyde NAD plus oxidoreductase c2, EC 1.1.1.312, 1.2.1.45, 1.2.1.60
   H2O + NAD + 5-Carboxymethyl-2-hydroxymuconic semialdehyde → NADH + 2 H+ + 5-Carboxymethyl-2-hydroxymuconate  (cytosol_2)
   Genes: CCESR16_IDBA.bin.001.genome.CDS.4183

8. 5 Carboxymethyl 2 hydroxymuconate delta2 delta4 2 oxo delta3 isomerase c2, EC 5.3.3.10
   5-Carboxymethyl-2-hydroxymuconate ⇌ 5-Carboxy-2-oxohept-3-enedioate  (cytosol_2)
   Genes: CCESR16_IDBA.bin.001.genome.CDS.4187

9. 5 oxopent 3 ene 1 2 5 tricarboxylate carboxy lyase c2, EC 4.1.1.68
   H+ + 5-Carboxy-2-oxohept-3-enedioate → CO2 + 2-Hydroxyhepta-2,4-dienedioate  (cytosol_2)
   Genes: CCESR16_IDBA.bin.001.genome.CDS.4180 or CCESR16_IDBA.bin.001.genome.CDS.4181

10. rxn02885, EC 5.3.2.M1, 5.3.3.-
   2-Hydroxyhepta-2,4-dienedioate → 2-Oxohept-3-enedioate  (cytosol_2)
   Genes: CCESR16_IDBA.bin.001.genome.CDS.4180 or CCESR16_IDBA.bin.001.genome.CDS.4181

11. 3 Hydroxyphenylacetate NADH oxygen oxidoreductase 3 hydroxylating c2, EC 1.14.13.3, 1.14.14.9
   NADH + O2 + H+ + 3-Hydroxyphenylacetate → H2O + NAD + Homoprotocatechuate  (cytosol_2)
   Genes: CCESR16_IDBA.bin.001.genome.CDS.248

12. L tyrosine carboxy lyase tyramine forming c2, EC 4.1.1.25, 4.1.1.28
   H+ + L-Tyrosine → CO2 + Tyramine  (cytosol_2)
   Genes: CCESR16_IDBA.bin.001.genome.CDS.3571

13. rxn02883, EC 4.2.1.-
   2,4-Dihydroxyhept-2-enedioate → H2O + 2-Oxohept-3-enedioate  (cytosol_2)
   Genes: CCESR16_IDBA.bin.001.genome.CDS.4188

14. 4 hydroxyphenylacetate NADH oxygen oxidoreductase 3 hydroxylating c2, EC 1.14.13.3, 1.14.14.9
   NADH + O2 + H+ + 4-Hydroxyphenylacetate → H2O + NAD + Homoprotocatechuate  (cytosol_2)
   Genes: CCESR16_IDBA.bin.001.genome.CDS.248

15. 3 4 Dihydroxy L phenylalanine carboxy lyase c2, EC 4.1.1.25, 4.1.1.28
   H+ + L-Dopa ⇌ CO2 + Dopamine  (cytosol_2)
   Genes: CCESR16_IDBA.bin.001.genome.CDS.3571

16. Gentisate oxygen 1 2 oxidoreductase decyclizing c2, EC 1.13.11.4
   O2 + Gentisate ⇌ H+ + Maleylpyruvate  (cytosol_2)
   Genes: CCESR16_IDBA.bin.001.genome.CDS.4042

17. 3 4 dihydroxyphenylethyleneglycol NAD plus oxidoreductase c2, EC 1.1.1.1
   NAD + 3,4-Dihydroxyphenylethyleneglycol ⇌ NADH + H+ + 3,4-Dihydroxymandelaldehyde  (cytosol_2)
   Genes: CCESR16_IDBA.bin.001.genome.CDS.1625 or CCESR16_IDBA.bin.001.genome.CDS.2177 or CCESR16_IDBA.bin.001.genome.CDS.543 or CCESR16_IDBA.bin.001.genome.CDS.3260 or CCESR16_IDBA.bin.001.genome.CDS.5595 or CCESR16_IDBA.bin.001.genome.CDS.153

Genes: CCESR16_IDBA.bin.002.genome.CDS.4011, CCESR16_IDBA.bin.002.genome.CDS.4354, CCESR16_IDBA.bin.002.genome.CDS.2925, CCESR16_IDBA.bin.002.genome.CDS.3536, CCESR16_IDBA.bin.001.genome.CDS.4180, CCESR16_IDBA.bin.001.genome.CDS.4181, CCESR16_IDBA.bin.001.genome.CDS.2397, CCESR16_IDBA.bin.001.genome.CDS.4115, CCESR16_IDBA.bin.001.genome.CDS.4187, CCESR16_IDBA.bin.001.genome.CDS.4183, CCESR16_IDBA.bin.001.genome.CDS.248, CCESR16_IDBA.bin.001.genome.CDS.3571, CCESR16_IDBA.bin.001.genome.CDS.4188, CCESR16_IDBA.bin.001.genome.CDS.4042, CCESR16_IDBA.bin.001.genome.CDS.1625, CCESR16_IDBA.bin.001.genome.CDS.2177, CCESR16_IDBA.bin.001.genome.CDS.543, CCESR16_IDBA.bin.001.genome.CDS.3260, CCESR16_IDBA.bin.001.genome.CDS.5595, CCESR16_IDBA.bin.001.genome.CDS.153

Subsystem: Tyrosine metabolism